Pathway: Biosynthesis of nucleotide sugars - Streptomyces sp. PBH53
KEGG pathway stpb01250
Organism: Streptomyces sp. PBH53 (Prokaryotes > Bacteria > Actinomycetota > Streptomyces)
Projected from a reference pathway through KEGG orthologs, so not all of it need apply to this organism.
Class: Pathway map

UDP-MurNAc biosynthesis, Fru-6P => UDP-MurNAc (module M00995, complete in this genome):
(1) D-Fructose 6-phosphate => D-Glucosamine 6-phosphate. L-Glutamine + D-Fructose 6-phosphate <=> L-Glutamate + D-Glucosamine 6-phosphate (R00768, EC 2.6.1.16). Catalysed by glutamine---fructose-6-phosphate transaminase (isomerizing): QR97_05810, QR97_06985.
(2) D-Glucosamine 6-phosphate => alpha-D-Glucosamine 1-phosphate. alpha-D-Glucosamine 1-phosphate <=> D-Glucosamine 6-phosphate (R02060, EC 5.4.2.10). Catalysed by phosphoglucosamine mutase: QR97_05825.
(3) alpha-D-Glucosamine 1-phosphate => N-Acetyl-alpha-D-glucosamine 1-phosphate. Acetyl-CoA + alpha-D-Glucosamine 1-phosphate <=> CoA + N-Acetyl-alpha-D-glucosamine 1-phosphate (R05332, EC 2.3.1.157). Catalysed by bifunctional UDP-N-acetylglucosamine pyrophosphorylase / glucosamine-1-phosphate N-acetyltransferase: glmU (QR97_24070).
(4) N-Acetyl-alpha-D-glucosamine 1-phosphate => UDP-N-acetyl-alpha-D-glucosamine. UTP + N-Acetyl-alpha-D-glucosamine 1-phosphate <=> Diphosphate + UDP-N-acetyl-alpha-D-glucosamine (R00416, EC 2.7.7.23). Catalysed by bifunctional UDP-N-acetylglucosamine pyrophosphorylase / glucosamine-1-phosphate N-acetyltransferase: glmU.
(5) UDP-N-acetyl-alpha-D-glucosamine => UDP-N-acetyl-3-(1-carboxyvinyl)-D-glucosamine. Phosphoenolpyruvate + UDP-N-acetyl-alpha-D-glucosamine <=> UDP-N-acetyl-3-(1-carboxyvinyl)-D-glucosamine + Orthophosphate (R00660, EC 2.5.1.7). Catalysed by UDP-N-acetylglucosamine 1-carboxyvinyltransferase: QR97_17440, QR97_22305.
(6) UDP-N-acetyl-3-(1-carboxyvinyl)-D-glucosamine => UDP-N-acetylmuramate. UDP-N-acetylmuramate + NAD+ <=> UDP-N-acetyl-3-(1-carboxyvinyl)-D-glucosamine + NADH + H+ (R03191, EC 1.3.1.98). Catalysed by UDP-N-acetylmuramate dehydrogenase: QR97_06155. Alternatively: UDP-N-acetylmuramate + NADP+ <=> UDP-N-acetyl-3-(1-carboxyvinyl)-D-glucosamine + NADPH + H+ (R03192, EC 1.3.1.98). Catalysed by UDP-N-acetylmuramate dehydrogenase: QR97_06155.

UDP-Glc biosynthesis, Glc => UDP-Glc (module M00549, complete in this genome):
(1) alpha-D-Glucose => alpha-D-Glucose 6-phosphate. ATP + alpha-D-Glucose <=> ADP + alpha-D-Glucose 6-phosphate (R01786, EC 2.7.1.2). Catalysed by glucokinase: QR97_15665, QR97_29120, QR97_32320, QR97_32585. Alternatively: Polyphosphate + alpha-D-Glucose <=> Polyphosphate + alpha-D-Glucose 6-phosphate (R02189, EC 2.7.1.63). Catalysed by polyphosphate glucokinase: QR97_04825.
(2) alpha-D-Glucose 6-phosphate => D-Glucose 1-phosphate. D-Glucose 1-phosphate <=> alpha-D-Glucose 6-phosphate (R00959, EC 5.4.2.2). Catalysed by phosphoglucomutase: QR97_36175.
(3) D-Glucose 1-phosphate => UDP-glucose. UTP + D-Glucose 1-phosphate <=> Diphosphate + UDP-glucose (R00289, EC 2.7.7.9). Catalysed by UTP--glucose-1-phosphate uridylyltransferase: QR97_24365.

GDP-Man biosynthesis, Fru-6P => GDP-Man (module M01000, complete in this genome):
(1) D-Fructose 6-phosphate <=> D-Mannose 6-phosphate. D-Mannose 6-phosphate <=> D-Fructose 6-phosphate (R00772, EC 5.3.1.8). Catalysed by mannose-6-phosphate isomerase: QR97_00550, QR97_35905.
(2) D-Mannose 6-phosphate <=> D-Mannose 1-phosphate (R01818, EC 5.4.2.8). Catalysed by phosphomannomutase: manB (QR97_00540), QR97_05520; mannose-1-phosphate guanylyltransferase / phosphomannomutase: QR97_30875.
(3) D-Mannose 1-phosphate => GDP-mannose. GTP + D-Mannose 1-phosphate <=> Diphosphate + GDP-mannose (R00885, EC 2.7.7.13). Catalysed by mannose-1-phosphate guanylyltransferase: QR97_00490; mannose-1-phosphate guanylyltransferase / phosphomannomutase: QR97_30875.

UDP-Gal biosynthesis, Gal => UDP-Gal (module M00554, complete in this genome):
(1) alpha-D-Galactose => alpha-D-Galactose 1-phosphate. ATP + alpha-D-Galactose <=> ADP + alpha-D-Galactose 1-phosphate (R01092, EC 2.7.1.6). Catalysed by galactokinase: QR97_24130.
(2) alpha-D-Galactose 1-phosphate => UDP-alpha-D-galactose. UDP-glucose + alpha-D-Galactose 1-phosphate <=> D-Glucose 1-phosphate + UDP-alpha-D-galactose (R00955, EC 2.7.7.12). Catalysed by UDPglucose--hexose-1-phosphate uridylyltransferase: QR97_24140.

ADP-LDmanHep biosynthesis, sedoheptulose-7P => ADP-LDmanHep (module M00064, partly present):
(1) Sedoheptulose 7-phosphate <=> D-glycero-beta-D-manno-Heptose 7-phosphate (R05645, EC 5.3.1.28). Catalysed by D-sedoheptulose 7-phosphate isomerase: QR97_28555.
(2) D-glycero-beta-D-manno-Heptose 7-phosphate => D-glycero-beta-D-manno-Heptose 1,7-bisphosphate. ATP + D-glycero-beta-D-manno-Heptose 7-phosphate <=> ADP + D-glycero-beta-D-manno-Heptose 1,7-bisphosphate (R05646, EC 2.7.1.167). Catalysed by D-beta-D-heptose 7-phosphate kinase / D-beta-D-heptose 1-phosphate adenosyltransferase: QR97_28550.
(3) D-glycero-beta-D-manno-Heptose 1,7-bisphosphate => D-glycero-beta-D-manno-Heptose 1-phosphate. Reaction R05647. No gene is listed for this step.
(4) D-glycero-beta-D-manno-Heptose 1-phosphate => ADP-D-glycero-beta-D-manno-heptose. ATP + D-glycero-beta-D-manno-Heptose 1-phosphate <=> Diphosphate + ADP-D-glycero-beta-D-manno-heptose (R05644, EC 2.7.7.70). Catalysed by D-beta-D-heptose 7-phosphate kinase / D-beta-D-heptose 1-phosphate adenosyltransferase: QR97_28550.
(5) ADP-D-glycero-beta-D-manno-heptose => ADP-L-glycero-beta-D-manno-heptose. Reaction R05176. No gene is listed for this step.

UDP-GalNAcA biosynthesis, UDP-GlcNAc => UDP-GalNAcA (module M01036, partly present):
(1) UDP-N-acetyl-alpha-D-glucosamine => UDP-N-acetyl-2-amino-2-deoxy-D-glucuronate. UDP-N-acetyl-alpha-D-glucosamine + 2 NAD+ + H2O <=> UDP-N-acetyl-2-amino-2-deoxy-D-glucuronate + 2 NADH + 2 H+ (R00421, EC 1.1.1.136). Catalysed by UDP-N-acetyl-D-glucosamine dehydrogenase: QR97_05630, QR97_07515, QR97_33805.
(2) UDP-N-acetyl-2-amino-2-deoxy-D-glucuronate <=> UDP-N-acetyl-D-galactosaminuronic acid (R08706, EC 5.1.3.45). Catalysed by UDP-N-acetylglucosamine/UDP-N-acetyl-alpha-D-glucosaminouronate 4-epimerase: QR97_33810.
(3) From the substrate of step 1: UDP-N-acetyl-alpha-D-glucosamine <=> UDP-N-acetyl-D-galactosamine (R00418, EC 5.1.3.7). Catalysed by UDP-N-acetylglucosamine/UDP-N-acetyl-alpha-D-glucosaminouronate 4-epimerase: QR97_33810.
(4) UDP-N-acetyl-D-galactosamine => UDP-N-acetyl-D-galactosaminuronic acid. Reaction R06894. No gene is listed for this step.

dTDP-L-Rha biosynthesis, Glc-1P => dTDP-L-Rha (module M00793, partly present):
(1) D-Glucose 1-phosphate => dTDP-glucose. dTTP + D-Glucose 1-phosphate <=> Diphosphate + dTDP-glucose (R02328, EC 2.7.7.24). Catalysed by glucose-1-phosphate thymidylyltransferase: QR97_38810.
(2) dTDP-glucose => dTDP-4-oxo-6-deoxy-D-glucose. dTDP-glucose <=> dTDP-4-oxo-6-deoxy-D-glucose + H2O (R06513, EC 4.2.1.46). Catalysed by dTDP-glucose 4,6-dehydratase: QR97_28590.
(3) dTDP-4-oxo-6-deoxy-D-glucose => dTDP-4-dehydro-beta-L-rhamnose. Reaction R06514. No gene is listed for this step.
(4) dTDP-4-dehydro-beta-L-rhamnose => dTDP-L-rhamnose. Reaction R02777. No gene is listed for this step.

Further reactions:
* N-Acetyl-D-mannosamine 6-phosphate => N-Acetylneuraminate 9-phosphate. N-Acetylneuraminate 9-phosphate + Orthophosphate <=> N-Acetyl-D-mannosamine 6-phosphate + Phosphoenolpyruvate + H2O (R04435, EC 2.5.1.56). Catalysed by N-acetylneuraminate synthase: QR97_14440.
* dTDP-4-oxo-6-deoxy-D-glucose => dTDP-3,4-dioxo-2,6-dideoxy-D-glucose. dTDP-4-oxo-6-deoxy-D-glucose <=> dTDP-3,4-dioxo-2,6-dideoxy-D-glucose + H2O (R05518, EC 4.2.1.159). Catalysed by dTDP-4-dehydro-6-deoxy-alpha-D-glucopyranose 2,3-dehydratase: QR97_38680.
* dTDP-3-methyl-4-oxo-2,6-dideoxy-D-glucose <=> dTDP-3-methyl-4-oxo-2,6-dideoxy-L-allose (R08934, EC 5.1.3.-). Catalysed by NDP-hexose 5-epimerase: QR97_38700.
* Sedoheptulose 7-phosphate <=> D-glycero-alpha-D-manno-Heptose 7-phosphate (R09769, EC 5.3.1.28). Catalysed by D-sedoheptulose 7-phosphate isomerase: QR97_28555.
* 1,6-Anhydro-N-acetyl-beta-muramate => N-Acetylmuramic acid 6-phosphate. ATP + 1,6-Anhydro-N-acetyl-beta-muramate + H2O <=> ADP + N-Acetylmuramic acid 6-phosphate (R12755, EC 2.7.1.170). Catalysed by anhydro-N-acetylmuramic acid kinase: QR97_37620.
* N-Acetyl-D-mannosamine => N-Acetylneuraminate. N-Acetylneuraminate + Orthophosphate <=> N-Acetyl-D-mannosamine + Phosphoenolpyruvate + H2O (R01804, EC 2.5.1.56). Catalysed by N-acetylneuraminate synthase: QR97_14440.
* UDP-glucose => UDP-glucuronate. UDP-glucose + H2O + 2 NAD+ <=> UDP-glucuronate + 2 NADH + 2 H+ (R00286, EC 1.1.1.22). Catalysed by UDPglucose 6-dehydrogenase: QR97_00430, QR97_30395.
* UDP-glucose <=> UDP-alpha-D-galactose (R00291, EC 5.1.3.2). Catalysed by UDP-glucose 4-epimerase: QR97_00195, QR97_14620, QR97_17265, QR97_24135.
* D-Glucose 1-phosphate => ADP-glucose. ATP + D-Glucose 1-phosphate <=> Diphosphate + ADP-glucose (R00948, EC 2.7.7.27). Catalysed by glucose-1-phosphate adenylyltransferase: QR97_37845.
* GDP-mannose <=> GDP-L-galactose (R00889, EC 5.1.3.18). Catalysed by GDP-D-mannose 3', 5'-epimerase: QR97_38985.
* GDP-mannose <=> GDP-L-gulose (R07672, EC 5.1.3.18). Catalysed by GDP-D-mannose 3', 5'-epimerase: QR97_38985.
* dTDP-6-deoxy-beta-L-talose <=> dTDP-L-rhamnose (R10279, EC 5.1.3.25). Catalysed by dTDP-L-rhamnose 4-epimerase: QR97_34130.
* alpha-D-Glucose 6-phosphate <=> D-Fructose 6-phosphate (R13199, EC 5.3.1.9). Catalysed by glucose-6-phosphate isomerase: QR97_13665, QR97_26910.
* D-Fructose => D-Fructose 6-phosphate. ATP + D-Fructose <=> ADP + D-Fructose 6-phosphate (R00760, EC 2.7.1.4). Catalysed by fructokinase: QR97_26985.

Modules complete in this genome:
* UDP-Glc biosynthesis, Glc => UDP-Glc (M00549)
* UDP-Gal biosynthesis, Gal => UDP-Gal (M00554)
* UDP-GlcNAc biosynthesis, prokaryotes, Fru-6P => UDP-GlcNAc (M00909)
* UDP-MurNAc biosynthesis, Fru-6P => UDP-MurNAc (M00995)
* GDP-Man biosynthesis, Fru-6P => GDP-Man (M01000)
